# Cardiolipin Biosynthesis CL(a-13:0/i-13:0/18:2(9Z,11Z)/i-15:0)[rac] (PW448113)

Organism: Mus musculus
Category: Metabolic
Propagated by homology from PW386391

## Reactions among these elements
1. Dihydroxyacetone phosphate + NADH => Glycerol 3-phosphate + NAD; catalysed by Glycerol-3-phosphate dehydrogenase [NAD(+)], cytoplasmic (Gpd1)
2. Anteisotridecanoyl-CoA + Glycerol 3-phosphate => Coenzyme A + LysoPA(a-13:0/0:0); catalysed by Glycerol-3-phosphate acyltransferase
3. LysoPA(a-13:0/0:0) + Isotridecanoyl-CoA => PA(a-13:0/i-13:0) + Coenzyme A; catalysed by 1-Acyl-sn-glycerol-3-phosphate acyltransferase epsilon
4. Cytidine triphosphate + PA(a-13:0/i-13:0) => Pyrophosphate + CDP-DG(a-13:0/i-13:0); catalysed by Phosphatidate cytidylyltransferase 2
5. CDP-DG(a-13:0/i-13:0) + Glycerol 3-phosphate => PGP(a-13:0/i-13:0) + Cytidine monophosphate; catalysed by CDP-diacylglycerol--glycerol-3-phosphate 3-phosphatidyltransferase, mitochondrial

## Proteins
Glycerol-3-phosphate dehydrogenase [NAD(+)], cytoplasmic (Gpd1, P13707); Glycerol-3-phosphate dehydrogenase [NAD(+)], cytoplasmic (Gpd1, Q5DTS5); 1-Acyl-sn-glycerol-3-phosphate acyltransferase epsilon (Agpat5, Q9D1E8); 1-acyl-sn-glycerol-3-phosphate acyltransferase epsilon (Agpat5, Q8CGN6); Phosphatidate cytidylyltransferase 2 (Cds2, Q99L43); Phosphatidate cytidylyltransferase 2 (Cds2, Q6NSU1); CDP-diacylglycerol--glycerol-3-phosphate 3-phosphatidyltransferase, mitochondrial (Pgs1, Q8BHF7); CDP-diacylglycerol--glycerol-3-phosphate 3-phosphatidyltransferase, mitochondrial (Pgs1, Q8R4R7); Phosphatidylglycerophosphatase and protein-tyrosine phosphatase 1 (Ptpmt1, Q66GT5); Phosphatidylglycerophosphatase and protein-tyrosine phosphatase 1 (Ptpmt1, Q9D622); Glycerol-3-phosphate acyltransferase; Cardiolipin synthase

## Genes in the diagram
Gpam, Crls1

## Metabolites
Anteisotridecanoyl-CoA; CDP-DG(18:2(9Z,11Z)/i-15:0); CDP-DG(a-13:0/i-13:0); Coenzyme A; Cytidine monophosphate; Cytidine triphosphate; Dihydroxyacetone phosphate; Glycerol 3-phosphate; Hydrogen Ion; Isotridecanoyl-CoA; LysoPA(a-13:0/0:0); NAD; NADH; PA(a-13:0/i-13:0); PG(16:0/16:0); PGP(a-13:0/i-13:0); Phosphate; Pyrophosphate; Water

## Summary
Cardiolipin (CL) is an important component of the inner mitochondrial membrane where it constitutes about 20% of the total lipid composition. It is essential for the optimal function of numerous enzymes that are involved in mitochondrial energy metabolism (Wikipedia). Cardiolipin biosynthesis occurs mainly in the mitochondria, but there also exists an alternative synthesis route for CDP-diacylglycerol that takes place in the endoplasmic reticulum. This second route may supplement this pathway. All membrane-localized enzymes are coloured dark green in the image. First, dihydroxyacetone phosphate (or glycerone phosphate) from glycolysis is used by the cytosolic enzyme glycerol-3-phosphate dehydrogenase [NAD(+)] to synthesize sn-glycerol 3-phosphate. Second, the mitochondrial outer membrane enzyme glycerol-3-phosphate acyltransferase esterifies an acyl-group to the sn-1 position of sn-glycerol 3-phosphate to form 1-acyl-sn-glycerol 3-phosphate (lysophosphatidic acid or LPA). Third, the enzyme 1-acyl-sn-glycerol-3-phosphate acyltransferase converts LPA into phosphatidic acid (PA or 1,2-diacyl-sn-glycerol 3-phosphate) by esterifying an acyl-group to the sn-2 position of the glycerol backbone. PA is then transferred to the inner mitochondrial membrane to continue cardiolipin synthesis. Fourth, magnesium-dependent phosphatidate cytidylyltransferase catalyzes the conversion of PA into CDP-diacylglycerol. Fifth, CDP-diacylglycerol--glycerol-3-phosphate 3-phosphatidyltransferase synthesizes phosphatidylglycerophosphate (PGP). Sixth, phosphatidylglycerophosphatase and protein-tyrosine phosphatase dephosphorylates PGP to form phosphatidylglycerol (PG). Last, cardiolipin synthase catalyzes the synthesis of cardiolipin by transferring a phosphatidyl group from a second CDP-diacylglycerol to PG. It requires a divalent metal cation cofactor.